Tyrosine, Tryptophan, and Phenylalanine Metabolism in Actinomyces timonensis DSM 23838 7400942
Subsystem of EMBL GEMs Actinomyces timonensis DSM 23838 7400942, a genome-scale metabolic model of Actinomyces timonensis DSM 23838 7400942. It holds 19 reactions and 18 genes.
The model file names no subsystems; reactions are grouped by the subsystem or pathway that their identifiers have in BiGG, VMH, KEGG or MetaCyc, so a group may be only a fragment of its pathway.

1. 3-deoxy-D-arabino-heptulosonate 7-phosphate synthetase (DDPA), EC 2.5.1.54
   D-Erythrose 4-phosphate + H2O + Phosphoenolpyruvate => 2-Dehydro-3-deoxy-D-arabino-heptonate 7-phosphate + Phosphate  (cytosol)
   Genes: WP_017178448.1

2. 3-dehydroquinate synthase (DHQS), EC 4.2.3.4
   2-Dehydro-3-deoxy-D-arabino-heptonate 7-phosphate => 3-Dehydroquinate + Phosphate  (cytosol)
   Genes: WP_017178667.1

3. 3-dehydroquinate dehydratase, irreversible (DHQTi), EC 4.2.1.10
   3-Dehydroquinate => 3-Dehydroshikimate + H2O  (cytosol)
   Genes: WP_017178873.1

4. Shikimate dehydrogenase (SHK3Dr), EC 1.1.1.282
   3-Dehydroshikimate + H+ + NADPH <=> NADP+ + Shikimate  (cytosol)
   Genes: WP_017178669.1

5. Shikimate kinase (SHKK), EC 2.7.1.71
   ATP + Shikimate => ADP + H+ + Shikimate 5-phosphate  (cytosol)

6. 3-phosphoshikimate 1-carboxyvinyltransferase (PSCVT), EC 2.5.1.19
   Phosphoenolpyruvate + Shikimate 5-phosphate <=> 5-O-(1-Carboxyvinyl)-3-phosphoshikimate + Phosphate  (cytosol)
   Genes: WP_017179141.1

7. Chorismate synthase (CHORS), EC 4.2.3.5
   5-O-(1-Carboxyvinyl)-3-phosphoshikimate => Chorismate + Phosphate  (cytosol)
   Genes: WP_017178668.1

8. Anthranilate synthase (ANS), EC 4.1.3.27
   Chorismate + L-Glutamine => Anthranilate + L-Glutamate + H+ + Pyruvate  (cytosol)
   Genes: WP_017178379.1 and WP_082181180.1

9. Anthranilate phosphoribosyltransferase (ANPRT), EC 2.4.2.18
   Anthranilate + 5-Phospho-alpha-D-ribose 1-diphosphate => Diphosphate + N-(5-Phospho-D-ribosyl)anthranilate  (cytosol)
   Genes: WP_017178379.1

10. Phosphoribosylanthranilate isomerase (irreversible) (PRAIi), EC 5.3.1.24
   N-(5-Phospho-D-ribosyl)anthranilate => 1-(2-Carboxyphenylamino)-1-deoxy-D-ribulose 5-phosphate  (cytosol)
   Genes: WP_017176914.1

11. Indole-3-glycerol-phosphate synthase (IGPS), EC 4.1.1.48
   1-(2-Carboxyphenylamino)-1-deoxy-D-ribulose 5-phosphate + H+ => C'-(3-Indolyl)-glycerol 3-phosphate + CO2 + H2O  (cytosol)
   Genes: WP_017178521.1

12. Tryptophan synthase (indoleglycerol phosphate) (TRPS1), EC 4.2.1.20
   C'-(3-Indolyl)-glycerol 3-phosphate + L-Serine => Glyceraldehyde 3-phosphate + H2O + L-Tryptophan  (cytosol)
   Genes: WP_017178378.1 and WP_026048801.1

13. Tryptophan synthase (indoleglycerol phosphate) (TRPS3), EC 4.2.1.20
   C'-(3-Indolyl)-glycerol 3-phosphate => Glyceraldehyde 3-phosphate + Indole  (cytosol)
   Genes: WP_017178378.1 and WP_026048801.1

14. Tryptophan synthase (indole) (TRPS2), EC 4.2.1.20
   Indole + L-Serine => H2O + L-Tryptophan  (cytosol)
   Genes: WP_017178382.1 or (WP_017178378.1 and WP_026048801.1)

15. Phenylalanine transaminase (PHETA1), EC 2.6.1.9
   2-Oxoglutarate + L-Phenylalanine <=> L-Glutamate + Phenylpyruvate  (cytosol)
   Genes: WP_017177366.1 or WP_017177856.1

16. Tyrosine transaminase (TYRTA), EC 2.6.1.1, 2.6.1.5, 2.6.1.57
   2-Oxoglutarate + L-Tyrosine <=> 3-(4-Hydroxyphenyl)pyruvate + L-Glutamate  (cytosol)
   Genes: WP_017177366.1

17. Chorismate mutase (CHORM), EC 5.4.99.5
   Chorismate => Prephenate  (cytosol)
   Genes: WP_017179280.1

18. Prephenate dehydrogenase (PPND), EC 1.3.1.12
   NAD+ + Prephenate => 3-(4-Hydroxyphenyl)pyruvate + CO2 + NADH  (cytosol)
   Genes: WP_017178567.1 or WP_017179280.1

19. Prephenate dehydratase (PPNDH), EC 4.2.1.91
   H+ + Prephenate => CO2 + H2O + Phenylpyruvate  (cytosol)
   Genes: WP_017177767.1